Pyrimidine catabolism in an organism or community that the file does not name
Subsystem of 1174 (emmaatlls/git_repository_emma), a genome-scale metabolic model of an organism or community that the file does not name. It holds 4 reactions and 2 genes.
The model file names no subsystems; reactions are grouped by the subsystem or pathway that their identifiers have in BiGG, VMH, KEGG or MetaCyc, so a group may be only a fragment of its pathway.

- 5,6-dihydrouracil + H2O => N-Carbamoyl-beta-alanine + H+ in the cytosol. Dihydropyrimidinase (5,6-dihydrouracil) (EC 3.5.2.2), encoded by CMLODL_04553. Rhea 16121, 16122; KEGG R02269; MetaNetX MNXR97432.
- 5,6-Dihydrothymine + H2O => 3-Ureidoisobutyrate + H+ in the cytosol. Dihydropyrimidinase (dihydrothymine) (EC 3.5.2.2), encoded by CMLODL_00831 or CMLODL_04553. Rhea 37335, 37336; MetaNetX MNXR97433.
- 5,6-dihydrouracil + NADP+ <=> H+ + NADPH + Uracil in the cytosol. Dihydrouracil dehydrogenase (NADP) (EC 1.3.1.2), no gene assigned. Rhea 18093, 18094; KEGG R00978; MetaNetX MNXR97814.
- 5,6-Dihydrothymine + NADP+ <=> H+ + NADPH + Thymine in the cytosol. Dihydrothymin dehydrogenase (NADP) (EC 1.3.1.2), no gene assigned. MetaNetX MNXR97815.

Genes: CMLODL_04553, CMLODL_00831